AGORA 1.03 Bacteroides eggerthii 1_2_48FAA: genome-scale metabolic model of Bacteroides eggerthii 1_2_48FAA
AGORA reconstructs the metabolism of human gut microbes semi-automatically (Magnusdottir et al. 2017, PMID 27893703).

The model has 1192 reactions, 1042 metabolites and 738 genes. Metabolites by compartment: cytosol 914, extracellular space 128.

Subsystems (reactions, genes):
- Exchange/demand reaction: 142, 110
- Glycerophospholipid metabolism: 126, 22
- Fatty acid synthesis: 117, 15
- Transport, extracellular: 99, 56
- Nucleotide interconversion: 66, 32
- Cell wall biosynthesis: 30, 21
- Folate metabolism: 30, 22
- Lipopolysaccharide biosynthesis: 30, 11
- Valine, leucine, and isoleucine metabolism: 27, 12
- Glycolysis/gluconeogenesis: 24, 30
- Starch and sucrose metabolism: 22, 23
- Arginine and proline metabolism: 19, 18
- Aminosugar metabolism: 18, 31
- Citric acid cycle: 18, 16
- Peptide metabolism: 18, 4
- Glycine, serine, alanine, and threonine metabolism: 18, 22
- Pentose phosphate pathway: 18, 17
- Biotin metabolism: 17, 7
- Heparan sulfate degradation: 16, 0
- NAD metabolism: 16, 12
- Pyrimidine synthesis: 15, 18
- Pentose and glucuronate interconversions: 14, 21
- Histidine metabolism: 14, 14
- Methionine and cysteine metabolism: 13, 15
- Vitamin B2 metabolism: 13, 12
- Phenylalanine metabolism: 13, 11
- Fructose and mannose metabolism: 13, 13
- Purine catabolism: 12, 8
- Vitamin B12 metabolism: 12, 7
- Purine synthesis: 12, 12
- Vitamin B6 metabolism: 11, 7
- Pyruvate metabolism: 10, 11
- CoA synthesis: 10, 9
- Alanine and aspartate metabolism: 10, 20
- Tryptophan metabolism: 10, 11
- Reactions with no subsystem: 10, 23
- Terpenoid backbone biosynthesis: 10, 9
- Pyrimidine catabolism: 9, 7
- Thiamine metabolism: 8, 10
- Ubiquinone and other terpenoid-quinone biosynthesis: 8, 7
- Glutamate metabolism: 8, 12
- Lysine metabolism: 7, 6
- Plant polysaccharide degradation: 6, 4
- Glyoxylate and dicarboxylate metabolism: 6, 3
- Tyrosine metabolism: 6, 3
- Urea cycle: 5, 4
- Galactose metabolism: 5, 23
- Propanoate metabolism: 5, 6
- Nucleotide salvage pathway: 4, 3
- Bile acid metabolism: 4, 1
- Inositol phosphate metabolism: 4, 2
- Unassigned: 4, 5
- Fatty acid oxidation: 3, 4
- Butanoate metabolism: 3, 6
- ROS detoxification: 3, 4
- Miscellaneous: 2, 0
- Cholesterol metabolism: 2, 2
- Nucleotide sugar metabolism: 2, 4
- Others: 2, 1
- Sulfur metabolism: 2, 3
- Aminobenzoate degradation: 1, 2
- Tropane, piperidine and pyridine alkaloid biosynthesis: 1, 0
- Methane metabolism: 1, 0
- Glutathione metabolism: 1, 4
- beta-Alanine metabolism: 1, 1
- Nitrogen metabolism: 1, 0
- Benzoate degradation: 1, 1
- tRNA Charging: 1, 1
- Tetrahydrobiopterin metabolism: 1, 1
- Squalene and cholesterol synthesis: 1, 1
- Lipoate metabolism: 1, 1

Biomass reaction biomass536: 0.0078094 acyl carrier protein + 0.029088 Peptidoglycan polymer (n subunits) + 0.50006 L-alanine + 0.0078094 S-Adenosyl-L-methionine + 0.28827 L-argininium(1+) + 0.23468 L-asparagine + 0.23468 L-aspartate(1-) + 40.1701 ATP + 0.0078094 calcium(2+) + 0.0078094 Chloride + 0.0078094 Coenzyme A + 0.0078094 Co2+ + 0.029088 core oligosaccharide lipid A + 0.12988 CTP + 0.0078094 Cu2+ + 0.08898 L-cysteine + 0.011747 dATP + 0.011747 dCTP + 0.011747 dGTP + DNA replication + 0.011747 dTTP + 0.0078094 Flavin adenine dinucleotide oxidized + 0.0078094 Fe2+ + 0.0078094 Fe3+ + 0.25601 L-glutamine + 0.25601 L-glutamate(1-) + 0.5958 Glycine + 0.2091 GTP + 34.7965 Water + 0.092623 L-histidine + 0.28255 L-isoleucine + 0.0078094 potassium + 0.43866 L-leucine + 0.33355 L-lysinium(1+) + 0.14934 L-methionine + 0.0078094 magnesium + 0.0078094 Mn2+ + 0.0078094 Nicotinamide adenine dinucleotide + 0.0078094 Nicotinamide adenine dinucleotide phosphate + 0.18056 L-phenylalanine + 0.21543 L-proline + Protein biosynthesis + 0.0078094 Pyridoxal 5-phosphate + 0.0078094 Riboflavin + RNA transcription + 0.2097 L-serine + 0.0078094 sulfate + 0.24665 L-threonine + 0.055157 L-tryptophan + 0.13425 L-tyrosine + 0.029088 Undecaprenyl diphosphate + 0.14027 UTP + 0.4116 L-valine + 0.0078094 Zinc => 0.029088 Peptidoglycan polymer (n-1 subunits) + 40 ADP + 0.0078094 apoprotein + Produced biomass + 40 proton + 39.9922 hydrogenphosphate + 0.6024 Diphosphate